One subsystem of S1SBMLmodel (Benjamin-Reyes-S/MitoCore-curation-workflow), a genome-scale metabolic model of Homo sapiens: 3 reactions and 3 genes.

- ATP [cytosol] + L-Glutamate [cytosol] + L-Cysteine [cytosol] + 0.000115741 Pseudo-metabolite of protein ENSG00000001084 [sMOMENT] + 0.00842199 prot_pool pseudometabolite for unmeasured proteins [autoPACMEN] → H [cytosol] + ADP [cytosol] + Orthophosphate [cytosol] + gamma-L-Glutamyl-L-cysteine [cytosol] + arm reaction metabolite for splitting of GLUCYS [sMOMENT]. GLUCYS ATP + L-Glutamate + L-Cysteine --> ADP + Orthophosphate + gamma-L-Glutamyl-L-cysteine (EC 6.3.2.2), encoded by GCLC.
- ATP [cytosol] + Glycine [cytosol] + gamma-L-Glutamyl-L-cysteine [cytosol] + 1.06838e-05 Pseudo-metabolite of protein ENSG00000100983 [sMOMENT] + 0.000559669 prot_pool pseudometabolite for unmeasured proteins [autoPACMEN] → H [cytosol] + ADP [cytosol] + Orthophosphate [cytosol] + Glutathione [cytosol]. GTHS ATP + gamma-L-Glutamyl-L-cysteine + Glycine --> ADP + Orthophosphate + Glutathione (EC 6.3.2.3), encoded by GSS.
- ATP [cytosol] + L-Glutamate [cytosol] + L-Cysteine [cytosol] + 0.000115741 Pseudo-metabolite of protein ENSG00000001084 [sMOMENT] + 0.000115741 Pseudo-metabolite of protein ENSG00000023909 [sMOMENT] + 0.0119784 prot_pool pseudometabolite for unmeasured proteins [autoPACMEN] → H [cytosol] + ADP [cytosol] + Orthophosphate [cytosol] + gamma-L-Glutamyl-L-cysteine [cytosol] + arm reaction metabolite for splitting of GLUCYS [sMOMENT]. GLUCYS ATP + L-Glutamate + L-Cysteine --> ADP + Orthophosphate + gamma-L-Glutamyl-L-cysteine (EC 6.3.2.2), encoded by GCLC and GCLM.

Subsystem: Glutathione synthesis